Biosynthesis of secondary metabolites - Mycolicibacterium vanbaalenii (part 1 of 3)
KEGG pathway mva01110
Organism: Mycolicibacterium vanbaalenii (Prokaryotes > Bacteria > Actinomycetota > Mycolicibacterium)
Genes are placed on KEGG's reference pathway by orthology. The organism may not use every step.
Class: Pathway map

Valine/isoleucine biosynthesis, pyruvate => valine / 2-oxobutanoate => isoleucine (module M00019, complete in this genome):
Step 1: Pyruvate <=> (S)-2-Acetolactate. (S)-2-Acetolactate + CO2 <=> 2 Pyruvate (R00226, EC 2.2.1.6). Catalysed by acetolactate synthase I/II/III large subunit: Mvan_1352, Mvan_2122, Mvan_4954, Mvan_5213; acetolactate synthase I/III small subunit: Mvan_2123.
Step 2: (S)-2-Acetolactate <=> 3-Hydroxy-3-methyl-2-oxobutanoic acid (R05071, EC 1.1.1.86). Catalysed by ketol-acid reductoisomerase: Mvan_2124.
Step 3: 3-Hydroxy-3-methyl-2-oxobutanoic acid <=> (R)-2,3-Dihydroxy-3-methylbutanoate. (R)-2,3-Dihydroxy-3-methylbutanoate + NADP+ <=> 3-Hydroxy-3-methyl-2-oxobutanoic acid + NADPH + H+ (R04440, EC 1.1.1.86). Catalysed by ketol-acid reductoisomerase: Mvan_2124.
- Alternative to steps 2-3: (S)-2-Acetolactate => (R)-2,3-Dihydroxy-3-methylbutanoate. (R)-2,3-Dihydroxy-3-methylbutanoate + NADP+ <=> (S)-2-Acetolactate + NADPH + H+ (R04439, EC 1.1.1.86). Catalysed by ketol-acid reductoisomerase: Mvan_2124.
Step 4: (R)-2,3-Dihydroxy-3-methylbutanoate <=> 3-Methyl-2-oxobutanoic acid. (R)-2,3-Dihydroxy-3-methylbutanoate <=> 3-Methyl-2-oxobutanoic acid + H2O (R04441, EC 4.2.1.9). Catalysed by dihydroxy-acid dehydratase: Mvan_0173, Mvan_1161.
Step 5: 3-Methyl-2-oxobutanoic acid <=> L-Valine. L-Valine + 2-Oxoglutarate <=> 3-Methyl-2-oxobutanoic acid + L-Glutamate (R01214, EC 2.6.1.42). Catalysed by branched-chain amino acid aminotransferase: Mvan_3573, Mvan_4516.
Step 6: New starting compound: 2-Oxobutanoate <=> (S)-2-Aceto-2-hydroxybutanoate. Pyruvate + 2-Oxobutanoate <=> (S)-2-Aceto-2-hydroxybutanoate + CO2 (R08648, EC 2.2.1.6). Catalysed by acetolactate synthase I/II/III large subunit: Mvan_1352, Mvan_2122, Mvan_4954, Mvan_5213; acetolactate synthase I/III small subunit: Mvan_2123.
Step 7: (S)-2-Aceto-2-hydroxybutanoate <=> (R)-3-Hydroxy-3-methyl-2-oxopentanoate (R05069, EC 1.1.1.86). Catalysed by ketol-acid reductoisomerase: Mvan_2124.
Step 8: (R)-3-Hydroxy-3-methyl-2-oxopentanoate <=> (R)-2,3-Dihydroxy-3-methylpentanoate. (R)-2,3-Dihydroxy-3-methylpentanoate + NADP+ <=> (R)-3-Hydroxy-3-methyl-2-oxopentanoate + NADPH + H+ (R05068, EC 1.1.1.86). Catalysed by ketol-acid reductoisomerase: Mvan_2124.
Step 9: (R)-2,3-Dihydroxy-3-methylpentanoate <=> (S)-3-Methyl-2-oxopentanoic acid. (R)-2,3-Dihydroxy-3-methylpentanoate <=> (S)-3-Methyl-2-oxopentanoic acid + H2O (R05070, EC 4.2.1.9). Catalysed by dihydroxy-acid dehydratase: Mvan_0173, Mvan_1161.
Step 10: (S)-3-Methyl-2-oxopentanoic acid <=> L-Isoleucine. L-Isoleucine + 2-Oxoglutarate <=> (S)-3-Methyl-2-oxopentanoic acid + L-Glutamate (R02199, EC 2.6.1.42). Catalysed by branched-chain amino acid aminotransferase: Mvan_3573, Mvan_4516.

Histidine biosynthesis, PRPP => histidine (module M00026, complete in this genome):
Step 1: 5-Phospho-alpha-D-ribose 1-diphosphate <=> 1-(5-Phospho-D-ribosyl)-ATP. 1-(5-Phospho-D-ribosyl)-ATP + Diphosphate <=> ATP + 5-Phospho-alpha-D-ribose 1-diphosphate (R01071, EC 2.4.2.17). Catalysed by ATP phosphoribosyltransferase: Mvan_3470.
Step 2: 1-(5-Phospho-D-ribosyl)-ATP <=> Phosphoribosyl-AMP. 1-(5-Phospho-D-ribosyl)-ATP + H2O <=> Phosphoribosyl-AMP + Diphosphate (R04035, EC 3.6.1.31). Catalysed by phosphoribosyl-ATP pyrophosphohydrolase: Mvan_3471.
Step 3: Phosphoribosyl-AMP <=> 5-(5-Phospho-D-ribosylaminoformimino)-1-(5-phosphoribosyl)-imidazole-4-carboxamide. Phosphoribosyl-AMP + H2O <=> 5-(5-Phospho-D-ribosylaminoformimino)-1-(5-phosphoribosyl)-imidazole-4-carboxamide (R04037, EC 3.5.4.19). Catalysed by phosphoribosyl-AMP cyclohydrolase: Mvan_2811.
Step 4: 5-(5-Phospho-D-ribosylaminoformimino)-1-(5-phosphoribosyl)-imidazole-4-carboxamide <=> N-(5'-Phospho-D-1'-ribulosylformimino)-5-amino-1-(5''-phospho-D-ribosyl)-4-imidazolecarboxamide (R04640, EC 5.3.1.16). Catalysed by phosphoribosyl isomerase A: Mvan_2808.
Step 5: N-(5'-Phospho-D-1'-ribulosylformimino)-5-amino-1-(5''-phospho-D-ribosyl)-4-imidazolecarboxamide <=> D-erythro-1-(Imidazol-4-yl)glycerol 3-phosphate. N-(5'-Phospho-D-1'-ribulosylformimino)-5-amino-1-(5''-phospho-D-ribosyl)-4-imidazolecarboxamide + L-Glutamine <=> D-erythro-1-(Imidazol-4-yl)glycerol 3-phosphate + 1-(5'-Phosphoribosyl)-5-amino-4-imidazolecarboxamide + L-Glutamate (R04558, EC 4.3.2.10). Catalysed by imidazole glycerol-phosphate synthase subunit HisF: Mvan_2810; imidazole glycerol-phosphate synthase subunit HisH: Mvan_2807.
Step 6: D-erythro-1-(Imidazol-4-yl)glycerol 3-phosphate <=> 3-(Imidazol-4-yl)-2-oxopropyl phosphate. D-erythro-1-(Imidazol-4-yl)glycerol 3-phosphate <=> 3-(Imidazol-4-yl)-2-oxopropyl phosphate + H2O (R03457, EC 4.2.1.19). Catalysed by imidazoleglycerol-phosphate dehydratase: Mvan_2806.
Step 7: 3-(Imidazol-4-yl)-2-oxopropyl phosphate <=> L-Histidinol phosphate. L-Histidinol phosphate + 2-Oxoglutarate <=> 3-(Imidazol-4-yl)-2-oxopropyl phosphate + L-Glutamate (R03243, EC 2.6.1.9). Catalysed by histidinol-phosphate aminotransferase: Mvan_1355, Mvan_2805, Mvan_5611.
Step 8: L-Histidinol phosphate <=> L-Histidinol. L-Histidinol phosphate + H2O <=> L-Histidinol + Orthophosphate (R03013, EC 3.1.3.15). Catalysed by histidinol-phosphatase: Mvan_1908.
Step 9: L-Histidinol <=> L-Histidinal. L-Histidinol + NAD+ <=> L-Histidinal + NADH + H+ (R03012, EC 1.1.1.23). Catalysed by histidinol dehydrogenase: Mvan_2804.
Step 10: L-Histidinal <=> L-Histidine. L-Histidinal + H2O + NAD+ <=> L-Histidine + NADH + H+ (R01163, EC 1.1.1.23). Catalysed by histidinol dehydrogenase: Mvan_2804.

C5 isoprenoid biosynthesis, non-mevalonate pathway (module M00096, complete in this genome):
Step 1: D-Glyceraldehyde 3-phosphate + Pyruvate <=> 1-Deoxy-D-xylulose 5-phosphate. Pyruvate + D-Glyceraldehyde 3-phosphate <=> 1-Deoxy-D-xylulose 5-phosphate + CO2 (R05636, EC 2.2.1.7). Catalysed by 1-deoxy-D-xylulose-5-phosphate synthase: Mvan_2477.
Step 2: 1-Deoxy-D-xylulose 5-phosphate <=> 2-C-Methyl-D-erythritol 4-phosphate. 2-C-Methyl-D-erythritol 4-phosphate + NADP+ <=> 1-Deoxy-D-xylulose 5-phosphate + NADPH + H+ (R05688, EC 1.1.1.267). Catalysed by 1-deoxy-D-xylulose-5-phosphate reductoisomerase: Mvan_2260.
Step 3: 2-C-Methyl-D-erythritol 4-phosphate <=> 4-(Cytidine 5'-diphospho)-2-C-methyl-D-erythritol. 2-C-Methyl-D-erythritol 4-phosphate + CTP <=> 4-(Cytidine 5'-diphospho)-2-C-methyl-D-erythritol + Diphosphate (R05633, EC 2.7.7.60). Catalysed by 2-C-methyl-D-erythritol 4-phosphate cytidylyltransferase: Mvan_4129, Mvan_4130.
Step 4: 4-(Cytidine 5'-diphospho)-2-C-methyl-D-erythritol <=> 2-Phospho-4-(cytidine 5'-diphospho)-2-C-methyl-D-erythritol. 4-(Cytidine 5'-diphospho)-2-C-methyl-D-erythritol + ATP <=> 2-Phospho-4-(cytidine 5'-diphospho)-2-C-methyl-D-erythritol + ADP (R05634, EC 2.7.1.148). Catalysed by 4-diphosphocytidyl-2-C-methyl-D-erythritol kinase: Mvan_4799.
Step 5: 2-Phospho-4-(cytidine 5'-diphospho)-2-C-methyl-D-erythritol <=> 2-C-Methyl-D-erythritol 2,4-cyclodiphosphate. 2-Phospho-4-(cytidine 5'-diphospho)-2-C-methyl-D-erythritol <=> 2-C-Methyl-D-erythritol 2,4-cyclodiphosphate + CMP (R05637, EC 4.6.1.12). Catalysed by 2-C-methyl-D-erythritol 2,4-cyclodiphosphate synthase: Mvan_5339.
Step 6: 2-C-Methyl-D-erythritol 2,4-cyclodiphosphate <=> 1-Hydroxy-2-methyl-2-butenyl 4-diphosphate. 2-C-Methyl-D-erythritol 2,4-cyclodiphosphate + 2 Reduced ferredoxin <=> 1-Hydroxy-2-methyl-2-butenyl 4-diphosphate + H2O + 2 Oxidized ferredoxin (R08689, EC 1.17.7.1). Catalysed by (E)-4-hydroxy-3-methylbut-2-enyl-diphosphate synthase: Mvan_2262. Alternatively: 1-Hydroxy-2-methyl-2-butenyl 4-diphosphate + H2O + Oxidized flavodoxin <=> 2-C-Methyl-D-erythritol 2,4-cyclodiphosphate + Reduced flavodoxin (R10859, EC 1.17.7.3). Catalysed by (E)-4-hydroxy-3-methylbut-2-enyl-diphosphate synthase: Mvan_2262.
Step 7: 1-Hydroxy-2-methyl-2-butenyl 4-diphosphate <=> Isopentenyl diphosphate. 1-Hydroxy-2-methyl-2-butenyl 4-diphosphate + 2 Reduced ferredoxin + 2 H+ <=> Isopentenyl diphosphate + 2 Oxidized ferredoxin + H2O (R05884, EC 1.17.7.4). Catalysed by 4-hydroxy-3-methylbut-2-en-1-yl diphosphate reductase: Mvan_4631.
Step 8: Isopentenyl diphosphate <=> Dimethylallyl diphosphate (R01123, EC 5.3.3.2). Catalysed by isopentenyl-diphosphate Delta-isomerase: Mvan_1582, Mvan_2176.

Siroheme biosynthesis, glutamyl-tRNA => siroheme (module M00846, complete in this genome):
Step 1: L-Glutamyl-tRNA(Glu) <=> (S)-4-Amino-5-oxopentanoate. L-Glutamyl-tRNA(Glu) + NADPH + H+ <=> (S)-4-Amino-5-oxopentanoate + tRNA(Glu) + NADP+ (R04109, EC 1.2.1.70). Catalysed by glutamyl-tRNA reductase: Mvan_0844.
Step 2: (S)-4-Amino-5-oxopentanoate <=> 5-Aminolevulinate. 5-Aminolevulinate <=> (S)-4-Amino-5-oxopentanoate (R02272, EC 5.4.3.8). Catalysed by glutamate-1-semialdehyde 2,1-aminomutase: Mvan_0864.
Step 3: 5-Aminolevulinate <=> Porphobilinogen. 2 5-Aminolevulinate <=> Porphobilinogen + 2 H2O (R00036, EC 4.2.1.24). Catalysed by porphobilinogen synthase: Mvan_0847.
Step 4: Porphobilinogen <=> Hydroxymethylbilane. 4 Porphobilinogen + H2O <=> Hydroxymethylbilane + 4 Ammonia (R00084, EC 2.5.1.61). Catalysed by hydroxymethylbilane synthase: Mvan_0845.
Step 5: Hydroxymethylbilane <=> Uroporphyrinogen III. Hydroxymethylbilane <=> Uroporphyrinogen III + H2O (R03165, EC 4.2.1.75). Catalysed by uroporphyrinogen-III synthase: Mvan_0301; uroporphyrinogen III methyltransferase / synthase: Mvan_0846.
Step 6: Uroporphyrinogen III <=> Precorrin 2. 2 S-Adenosyl-L-methionine + Uroporphyrinogen III <=> 2 S-Adenosyl-L-homocysteine + Precorrin 2 (R03194, EC 2.1.1.107). Catalysed by uroporphyrin-III C-methyltransferase / precorrin-2 dehydrogenase / sirohydrochlorin ferrochelatase: Mvan_2305; uroporphyrinogen III methyltransferase / synthase: Mvan_0846.
Step 7: Precorrin 2 <=> Sirohydrochlorin. Precorrin 2 + NAD+ <=> Sirohydrochlorin + NADH + H+ (R03947, EC 1.3.1.76). Catalysed by uroporphyrin-III C-methyltransferase / precorrin-2 dehydrogenase / sirohydrochlorin ferrochelatase: Mvan_2305.
Step 8: Sirohydrochlorin <=> Siroheme. Siroheme + 2 H+ <=> Fe2+ + Sirohydrochlorin (R02864, EC 4.99.1.4). Catalysed by uroporphyrin-III C-methyltransferase / precorrin-2 dehydrogenase / sirohydrochlorin ferrochelatase: Mvan_2305.

Shikimate pathway, phosphoenolpyruvate + erythrose-4P => chorismate (module M00022, complete in this genome):
Step 1: Phosphoenolpyruvate + D-Erythrose 4-phosphate <=> 2-Dehydro-3-deoxy-D-arabino-heptonate 7-phosphate. Phosphoenolpyruvate + D-Erythrose 4-phosphate + H2O <=> 2-Dehydro-3-deoxy-D-arabino-heptonate 7-phosphate + Orthophosphate (R01826, EC 2.5.1.54). Catalysed by 3-deoxy-7-phosphoheptulonate synthase: Mvan_1501, Mvan_3540.
Step 2: 2-Dehydro-3-deoxy-D-arabino-heptonate 7-phosphate <=> 3-Dehydroquinate. 2-Dehydro-3-deoxy-D-arabino-heptonate 7-phosphate <=> 3-Dehydroquinate + Orthophosphate (R03083, EC 4.2.3.4). Catalysed by 3-dehydroquinate synthase: Mvan_2647.
Step 3: 3-Dehydroquinate <=> 3-Dehydroshikimate. 3-Dehydroquinate <=> 3-Dehydroshikimate + H2O (R03084, EC 4.2.1.10). Catalysed by 3-dehydroquinate dehydratase II: Mvan_1784.
Step 4: 3-Dehydroshikimate <=> Shikimate. Shikimate + NADP+ <=> 3-Dehydroshikimate + NADPH + H+ (R02413, EC 1.1.1.25). Catalysed by shikimate dehydrogenase: Mvan_4817.
Step 5: Shikimate <=> Shikimate 3-phosphate. ATP + Shikimate <=> ADP + Shikimate 3-phosphate (R02412, EC 2.7.1.71). Catalysed by shikimate kinase: Mvan_2646.
Step 6: Shikimate 3-phosphate <=> 5-O-(1-Carboxyvinyl)-3-phosphoshikimate. Phosphoenolpyruvate + Shikimate 3-phosphate <=> Orthophosphate + 5-O-(1-Carboxyvinyl)-3-phosphoshikimate (R03460, EC 2.5.1.19). Catalysed by 3-phosphoshikimate 1-carboxyvinyltransferase: Mvan_1771.
Step 7: 5-O-(1-Carboxyvinyl)-3-phosphoshikimate <=> Chorismate. 5-O-(1-Carboxyvinyl)-3-phosphoshikimate <=> Chorismate + Orthophosphate (R01714, EC 4.2.3.5). Catalysed by chorismate synthase: Mvan_2645.

Glyoxylate cycle (module M00012, complete in this genome):
Step 1: Acetyl-CoA + Oxaloacetate <=> Citrate. Citrate + CoA <=> Acetyl-CoA + H2O + Oxaloacetate (R00351, EC 2.3.3.1). Catalysed by citrate synthase: Mvan_5022, Mvan_5025.
Step 2: Citrate <=> cis-Aconitate. Citrate <=> cis-Aconitate + H2O (R01325, EC 4.2.1.3). Catalysed by aconitate hydratase A / 2-methylisocitrate dehydratase: Mvan_2745.
Step 3: cis-Aconitate <=> Isocitrate. Isocitrate <=> cis-Aconitate + H2O (R01900, EC 4.2.1.3). Catalysed by aconitate hydratase A / 2-methylisocitrate dehydratase: Mvan_2745.
Step 4: Isocitrate <=> Glyoxylate. Isocitrate <=> Succinate + Glyoxylate (R00479, EC 4.1.3.1). Catalysed by isocitrate/methylisocitrate lyase: Mvan_0801, Mvan_2977.
Step 5: Acetyl-CoA + Glyoxylate <=> (S)-Malate. (S)-Malate + CoA <=> Acetyl-CoA + H2O + Glyoxylate (R00472, EC 2.3.3.9). Catalysed by malate synthase: Mvan_3097.
Step 6: (S)-Malate <=> Oxaloacetate. (S)-Malate + NAD+ <=> Oxaloacetate + NADH + H+ (R00342, EC 1.1.1.37). Catalysed by malate dehydrogenase: Mvan_3067.

Threonine biosynthesis, aspartate => homoserine => threonine (module M00018, complete in this genome):
Step 1: L-Aspartate <=> 4-Phospho-L-aspartate. ATP + L-Aspartate <=> ADP + 4-Phospho-L-aspartate (R00480, EC 2.7.2.4). Catalysed by aspartate kinase: Mvan_5504.
Step 2: 4-Phospho-L-aspartate <=> L-Aspartate 4-semialdehyde. L-Aspartate 4-semialdehyde + Orthophosphate + NADP+ <=> 4-Phospho-L-aspartate + NADPH + H+ (R02291, EC 1.2.1.11). Catalysed by aspartate-semialdehyde dehydrogenase: Mvan_5503.
Step 3: L-Aspartate 4-semialdehyde <=> L-Homoserine. L-Homoserine + NAD+ <=> L-Aspartate 4-semialdehyde + NADH + H+ (R01773, EC 1.1.1.3). Catalysed by homoserine dehydrogenase: Mvan_4348. Alternatively: L-Homoserine + NADP+ <=> L-Aspartate 4-semialdehyde + NADPH + H+ (R01775, EC 1.1.1.3). Catalysed by homoserine dehydrogenase: Mvan_4348.
Step 4: L-Homoserine <=> O-Phospho-L-homoserine. ATP + L-Homoserine <=> ADP + O-Phospho-L-homoserine (R01771, EC 2.7.1.39). Catalysed by homoserine kinase: Mvan_4346.
Step 5: O-Phospho-L-homoserine <=> L-Threonine. O-Phospho-L-homoserine + H2O <=> L-Threonine + Orthophosphate (R01466, EC 4.2.3.1). Catalysed by threonine synthase: Mvan_4347.

Lycopene biosynthesis, geranylgeranyl-PP => lycopene (module M00097, complete in this genome):
Step 1: Geranylgeranyl diphosphate <=> Prephytoene diphosphate. 2 Geranylgeranyl diphosphate <=> Diphosphate + Prephytoene diphosphate (R02065, EC 2.5.1.32). Catalysed by 15-cis-phytoene synthase: Mvan_1579.
Step 2: Prephytoene diphosphate <=> 15-cis-Phytoene. Prephytoene diphosphate <=> Diphosphate + 15-cis-Phytoene (R04218, EC 2.5.1.32). Catalysed by 15-cis-phytoene synthase: Mvan_1579.
Step 3: 15-cis-Phytoene <=> 15,9'-dicis-Phytofluene. Reaction R09653. No gene is listed for this step.
Step 4: 15,9'-dicis-Phytofluene <=> 9,15,9'-tricis-zeta-Carotene. Reaction R09654. No gene is listed for this step.
Step 5: 9,15,9'-tricis-zeta-Carotene <=> 9,9'-dicis-zeta-Carotene. Reaction R09655. No gene is listed for this step.
Step 6: 9,9'-dicis-zeta-Carotene <=> 7,9,9'-tricis-Neurosporene. Reaction R09656. No gene is listed for this step.
Step 7: 7,9,9'-tricis-Neurosporene <=> 7,9,7',9'-tetracis-Lycopene. Reaction R09658. No gene is listed for this step.
Step 8: 7,9,7',9'-tetracis-Lycopene <=> Lycopene. Reaction R07512. No gene is listed for this step.
Step 9: From the product of step 2: 15-cis-Phytoene <=> all-trans-Phytofluene. 15-cis-Phytoene + Acceptor <=> all-trans-Phytofluene + Reduced acceptor (R09692, EC 1.3.99.28, 1.3.99.29, 1.3.99.31). Catalysed by phytoene desaturase: Mvan_1578.
Step 10: all-trans-Phytofluene <=> all-trans-zeta-Carotene. all-trans-Phytofluene + Acceptor <=> all-trans-zeta-Carotene + Reduced acceptor (R04787, EC 1.3.99.28, 1.3.99.29, 1.3.99.31). Catalysed by phytoene desaturase: Mvan_1578.
Step 11: all-trans-zeta-Carotene <=> all-trans-Neurosporene. all-trans-zeta-Carotene + Reduced acceptor + Oxygen <=> all-trans-Neurosporene + 2 H2O + Acceptor (R04798, EC 1.3.99.26, 1.3.99.28, 1.3.99.31). Catalysed by phytoene desaturase: Mvan_1578.
Step 12: all-trans-Neurosporene <=> Lycopene. all-trans-Neurosporene + Reduced acceptor + Oxygen <=> Lycopene + Acceptor + 2 H2O (R04800, EC 1.3.99.26, 1.3.99.31). Catalysed by phytoene desaturase: Mvan_1578.

Ornithine-ammonia cycle (module M00978, complete in this genome):
Step 1: Ammonia <=> L-Glutamine. ATP + L-Glutamate + Ammonia <=> ADP + Orthophosphate + L-Glutamine (R00253, EC 6.3.1.2). Catalysed by glutamine synthetase: Mvan_0611, Mvan_0612, Mvan_1603, Mvan_1850, Mvan_2278, Mvan_2920, Mvan_3585, Mvan_3598, Mvan_4030, Mvan_5509.
Step 2: L-Glutamine <=> Carbamoyl phosphate. 2 ATP + L-Glutamine + HCO3- + H2O <=> 2 ADP + Orthophosphate + L-Glutamate + Carbamoyl phosphate (R00575, EC 6.3.5.5). Catalysed by carbamoyl-phosphate synthase large subunit: Mvan_2664; carbamoyl-phosphate synthase small subunit: Mvan_2663.
Step 3: Carbamoyl phosphate <=> L-Citrulline. Carbamoyl phosphate + L-Ornithine <=> Orthophosphate + L-Citrulline (R01398, EC 2.1.3.3). Catalysed by ornithine carbamoyltransferase: Mvan_1390, Mvan_3310.
Step 4: L-Citrulline <=> N-(L-Arginino)succinate. ATP + L-Citrulline + L-Aspartate <=> AMP + Diphosphate + N-(L-Arginino)succinate (R01954, EC 6.3.4.5). Catalysed by argininosuccinate synthase: Mvan_3308.
Step 5: N-(L-Arginino)succinate <=> L-Arginine. N-(L-Arginino)succinate <=> Fumarate + L-Arginine (R01086, EC 4.3.2.1). Catalysed by argininosuccinate lyase: Mvan_3307.
Step 6: L-Arginine <=> CO2 + Ammonia. L-Arginine + 2 H2O <=> L-Ornithine + CO2 + 2 Ammonia (R13308, EC 3.5.3.27). Catalysed by arginine dihydrolase: Mvan_1288.

Pantothenate biosynthesis, valine/L-aspartate => pantothenate (module M00119, complete in this genome):
Step 1: L-Valine <=> 3-Methyl-2-oxobutanoic acid. Reaction R01214 (Mvan_3573, Mvan_4516), as in step 5 of module M00019.
Step 2: 3-Methyl-2-oxobutanoic acid <=> 2-Dehydropantoate. 5,10-Methylenetetrahydrofolate + 3-Methyl-2-oxobutanoic acid + H2O <=> Tetrahydrofolate + 2-Dehydropantoate (R01226, EC 2.1.2.11). Catalysed by 3-methyl-2-oxobutanoate hydroxymethyltransferase: Mvan_3602.
Step 3: 2-Dehydropantoate <=> (R)-Pantoate. (R)-Pantoate + NADP+ <=> 2-Dehydropantoate + NADPH + H+ (R02472, EC 1.1.1.169). Catalysed by 2-dehydropantoate 2-reductase: Mvan_0557.
Step 4: New starting compound: L-Aspartate <=> beta-Alanine. L-Aspartate <=> beta-Alanine + CO2 (R00489, EC 4.1.1.11, 4.1.1.15). Catalysed by aspartate 1-decarboxylase: Mvan_5363; glutamate decarboxylase: Mvan_1483.
Step 5: (R)-Pantoate + beta-Alanine <=> Pantothenate. ATP + (R)-Pantoate + beta-Alanine <=> AMP + Diphosphate + Pantothenate (R02473, EC 6.3.2.1). Catalysed by pantoate--beta-alanine ligase: Mvan_5364.

Leucine biosynthesis, 2-oxoisovalerate => 2-oxoisocaproate (module M00432, complete in this genome):
Step 1: 3-Methyl-2-oxobutanoic acid + Acetyl-CoA <=> alpha-Isopropylmalate. alpha-Isopropylmalate + CoA <=> Acetyl-CoA + 3-Methyl-2-oxobutanoic acid + H2O (R01213, EC 2.3.3.13). Catalysed by 2-isopropylmalate synthase: Mvan_5515.
Step 2: alpha-Isopropylmalate <=> (2R,3S)-3-Isopropylmalate. alpha-Isopropylmalate <=> 2-Isopropylmaleate + H2O (R03968, EC 4.2.1.33). Catalysed by 3-isopropylmalate/(R)-2-methylmalate dehydratase large subunit: Mvan_2135; 3-isopropylmalate/(R)-2-methylmalate dehydratase small subunit: Mvan_2136. Then: (2R,3S)-3-Isopropylmalate <=> 2-Isopropylmaleate + H2O (R04001, EC 4.2.1.33). Catalysed by 3-isopropylmalate/(R)-2-methylmalate dehydratase large subunit: Mvan_2135; 3-isopropylmalate/(R)-2-methylmalate dehydratase small subunit: Mvan_2136.
Step 3: (2R,3S)-3-Isopropylmalate => 4-Methyl-2-oxopentanoate. (2R,3S)-3-Isopropylmalate + NAD+ <=> (2S)-2-Isopropyl-3-oxosuccinate + NADH + H+ (R04426, EC 1.1.1.85). Catalysed by 3-isopropylmalate dehydrogenase: Mvan_2129. Then: 4-Methyl-2-oxopentanoate + CO2 <=> (2S)-2-Isopropyl-3-oxosuccinate (R01652). Non-enzymatic.

dTDP-L-Rha biosynthesis, Glc-1P => dTDP-L-Rha (module M00793, complete in this genome):
Step 1: D-Glucose 1-phosphate <=> dTDP-glucose. dTTP + D-Glucose 1-phosphate <=> Diphosphate + dTDP-glucose (R02328, EC 2.7.7.24). Catalysed by glucose-1-phosphate thymidylyltransferase: Mvan_0603.
Step 2: dTDP-glucose <=> dTDP-4-oxo-6-deoxy-D-glucose. dTDP-glucose <=> dTDP-4-oxo-6-deoxy-D-glucose + H2O (R06513, EC 4.2.1.46). Catalysed by dTDP-glucose 4,6-dehydratase: Mvan_1365.
Step 3: dTDP-4-oxo-6-deoxy-D-glucose <=> dTDP-4-dehydro-beta-L-rhamnose (R06514, EC 5.1.3.13). Catalysed by dTDP-4-dehydrorhamnose 3,5-epimerase: Mvan_0213, Mvan_1364.
Step 4: dTDP-4-dehydro-beta-L-rhamnose <=> dTDP-L-rhamnose. dTDP-L-rhamnose + NADP+ <=> dTDP-4-dehydro-beta-L-rhamnose + NADPH + H+ (R02777, EC 1.1.1.133). Catalysed by dTDP-4-dehydrorhamnose reductase: Mvan_1727.

C10-C20 isoprenoid biosynthesis, bacteria (module M00364, complete in this genome):
Step 1: Dimethylallyl diphosphate + Isopentenyl diphosphate <=> Geranyl diphosphate. Dimethylallyl diphosphate + Isopentenyl diphosphate <=> Diphosphate + Geranyl diphosphate (R01658, EC 2.5.1.1). Catalysed by geranylgeranyl diphosphate synthase, type I: Mvan_3536.
Step 2: Geranyl diphosphate + Isopentenyl diphosphate <=> trans,trans-Farnesyl diphosphate. Geranyl diphosphate + Isopentenyl diphosphate <=> Diphosphate + trans,trans-Farnesyl diphosphate (R02003, EC 2.5.1.10). Catalysed by geranylgeranyl diphosphate synthase, type I: Mvan_3536.
Step 3: trans,trans-Farnesyl diphosphate + Isopentenyl diphosphate <=> Geranylgeranyl diphosphate. trans,trans-Farnesyl diphosphate + Isopentenyl diphosphate <=> Diphosphate + Geranylgeranyl diphosphate (R02061, EC 2.5.1.29). Catalysed by geranylgeranyl diphosphate synthase, type I: Mvan_3536.

Ergothioneine biosynthesis, bacteria, histidine => ergothioneine (module M01062, complete in this genome):
Step 1: L-Glutamate + L-Cysteine => gamma-L-Glutamyl-L-cysteine. ATP + L-Glutamate + L-Cysteine <=> ADP + Orthophosphate + gamma-L-Glutamyl-L-cysteine (R00894, EC 6.3.2.2). Catalysed by glutamate---cysteine ligase: Mvan_5486.
Step 2: New starting compound: L-Histidine => Hercynine. L-Histidine + 3 S-Adenosyl-L-methionine + H+ <=> Hercynine + 3 S-Adenosyl-L-homocysteine (R01169, EC 2.1.1.44). Catalysed by L-histidine Nalpha-methyltransferase: Mvan_5483.
Step 3: gamma-L-Glutamyl-L-cysteine + Hercynine => gamma-L-Glutamyl-S-(hercyn-2-yl)-L-cysteine S-oxide. Hercynine + gamma-L-Glutamyl-L-cysteine + Oxygen <=> gamma-L-Glutamyl-S-(hercyn-2-yl)-L-cysteine S-oxide + H2O (R11013, EC 1.14.99.50). Catalysed by gamma-glutamyl hercynylcysteine S-oxide synthase: Mvan_5485.
Step 4: gamma-L-Glutamyl-S-(hercyn-2-yl)-L-cysteine S-oxide => S-(Hercyn-2-yl)-L-cysteine S-oxide. gamma-L-Glutamyl-S-(hercyn-2-yl)-L-cysteine S-oxide + H2O <=> S-(Hercyn-2-yl)-L-cysteine S-oxide + L-Glutamate (R11021, EC 3.5.1.118). Catalysed by gamma-glutamyl hercynylcysteine S-oxide hydrolase: Mvan_5484.
Step 5: S-(Hercyn-2-yl)-L-cysteine S-oxide => Ergothioneine. S-(Hercyn-2-yl)-L-cysteine S-oxide + Reduced acceptor <=> Ergothioneine + Pyruvate + Ammonia + Acceptor (R11023, EC 4.4.1.36). Catalysed by hercynylcysteine S-oxide lyase: Mvan_5482.

Heme biosynthesis, plants and bacteria, glutamate => heme (module M00121, partly present):
Step 1: L-Glutamate <=> L-Glutamyl-tRNA(Glu). tRNA(Glu) + L-Glutamate + ATP <=> L-Glutamyl-tRNA(Glu) + Diphosphate + AMP (R05578, EC 6.1.1.17). Catalysed by glutamyl-tRNA synthetase: Mvan_2133, Mvan_5575.
Step 2: L-Glutamyl-tRNA(Glu) <=> (S)-4-Amino-5-oxopentanoate. Reaction R04109 (Mvan_0844), as in step 1 of module M00846.
Step 3: (S)-4-Amino-5-oxopentanoate <=> 5-Aminolevulinate. Reaction R02272 (Mvan_0864), as in step 2 of module M00846.
Step 4: 5-Aminolevulinate <=> Porphobilinogen. Reaction R00036 (Mvan_0847), as in step 3 of module M00846.
Step 5: Porphobilinogen <=> Hydroxymethylbilane. Reaction R00084 (Mvan_0845), as in step 4 of module M00846.
Step 6: Hydroxymethylbilane <=> Uroporphyrinogen III. Reaction R03165 (Mvan_0301, Mvan_0846), as in step 5 of module M00846.
Step 7: Uroporphyrinogen III <=> Coproporphyrinogen III. Uroporphyrinogen III <=> Coproporphyrinogen III + 4 CO2 (R03197, EC 4.1.1.37). Catalysed by uroporphyrinogen decarboxylase: Mvan_2481.
Step 8: Coproporphyrinogen III <=> Protoporphyrinogen IX. Reaction R03220 or R06895. No gene is listed for this step.
Step 9: Protoporphyrinogen IX <=> Protoporphyrin. Protoporphyrinogen IX + 3 Oxygen <=> Protoporphyrin + 3 Hydrogen peroxide (R03222, EC 1.3.3.4). Catalysed by protoporphyrinogen/coproporphyrinogen III oxidase: Mvan_2482.
Step 10: Protoporphyrin <=> Heme. Protoporphyrin + Fe2+ <=> Heme + 2 H+ (R00310, EC 4.98.1.1). Catalysed by protoporphyrin/coproporphyrin ferrochelatase: Mvan_2754.

Riboflavin biosynthesis, plants and bacteria, GTP => riboflavin/FMN/FAD (module M00125, partly present):
Step 1: GTP <=> 2,5-Diamino-6-(5-phospho-D-ribosylamino)pyrimidin-4(3H)-one. GTP + 4 H2O <=> Formate + 2,5-Diamino-6-(5-phospho-D-ribosylamino)pyrimidin-4(3H)-one + 2 Orthophosphate (R00425, EC 3.5.4.25). Catalysed by 3,4-dihydroxy 2-butanone 4-phosphate synthase / GTP cyclohydrolase II: Mvan_2694, Mvan_4000.
Step 2: 2,5-Diamino-6-(5-phospho-D-ribosylamino)pyrimidin-4(3H)-one <=> 5-Amino-6-(5'-phosphoribosylamino)uracil. 2,5-Diamino-6-(5-phospho-D-ribosylamino)pyrimidin-4(3H)-one + H2O <=> 5-Amino-6-(5'-phosphoribosylamino)uracil + Ammonia (R03459, EC 3.5.4.26). Catalysed by diaminohydroxyphosphoribosylaminopyrimidine deaminase / 5-amino-6-(5-phosphoribosylamino)uracil reductase: Mvan_2690.
Step 3: 5-Amino-6-(5'-phosphoribosylamino)uracil <=> 5-Amino-6-(5'-phospho-D-ribitylamino)uracil. 5-Amino-6-(5'-phospho-D-ribitylamino)uracil + NADP+ <=> 5-Amino-6-(5'-phosphoribosylamino)uracil + NADPH + H+ (R03458, EC 1.1.1.193). Catalysed by diaminohydroxyphosphoribosylaminopyrimidine deaminase / 5-amino-6-(5-phosphoribosylamino)uracil reductase: Mvan_2690.
Step 4: 5-Amino-6-(5'-phospho-D-ribitylamino)uracil <=> 5-Amino-6-(1-D-ribitylamino)uracil. Reaction R07280. No gene is listed for this step.
Step 5: New starting compound: D-Ribulose 5-phosphate <=> L-3,4-Dihydroxybutan-2-one 4-phosphate. D-Ribulose 5-phosphate <=> L-3,4-Dihydroxybutan-2-one 4-phosphate + Formate (R07281, EC 4.1.99.12). Catalysed by 3,4-dihydroxy 2-butanone 4-phosphate synthase / GTP cyclohydrolase II: Mvan_2694, Mvan_4000.
Step 6: 5-Amino-6-(1-D-ribitylamino)uracil + L-3,4-Dihydroxybutan-2-one 4-phosphate <=> 6,7-Dimethyl-8-(D-ribityl)lumazine. 5-Amino-6-(1-D-ribitylamino)uracil + L-3,4-Dihydroxybutan-2-one 4-phosphate <=> 6,7-Dimethyl-8-(D-ribityl)lumazine + 2 H2O + Orthophosphate (R04457, EC 2.5.1.78). Catalysed by 6,7-dimethyl-8-ribityllumazine synthase: Mvan_2695.
Step 7: 6,7-Dimethyl-8-(D-ribityl)lumazine <=> Riboflavin. 2 6,7-Dimethyl-8-(D-ribityl)lumazine <=> Riboflavin + 5-Amino-6-(1-D-ribitylamino)uracil (R00066, EC 2.5.1.9). Catalysed by riboflavin synthase: Mvan_2693.
Step 8: Riboflavin <=> FMN. ATP + Riboflavin <=> ADP + FMN (R00549, EC 2.7.1.26). Catalysed by riboflavin kinase / FMN adenylyltransferase: Mvan_2348.
Step 9: FMN <=> FAD. ATP + FMN <=> Diphosphate + FAD (R00161, EC 2.7.7.2). Catalysed by riboflavin kinase / FMN adenylyltransferase: Mvan_2348.

Menaquinone biosynthesis, chorismate (+ polyprenyl-PP) => menaquinol (module M00116, partly present):
Step 1: Chorismate <=> Isochorismate (R01717, EC 5.4.4.2). Catalysed by isochorismate synthase: Mvan_1787.
Step 2: Isochorismate <=> 2-Succinyl-5-enolpyruvyl-6-hydroxy-3-cyclohexene-1-carboxylate. Isochorismate + 2-Oxoglutarate <=> 2-Succinyl-5-enolpyruvyl-6-hydroxy-3-cyclohexene-1-carboxylate + CO2 (R08165, EC 2.2.1.9). Catalysed by 2-succinyl-5-enolpyruvyl-6-hydroxy-3-cyclohexene-1-carboxylate synthase: Mvan_0975.
Step 3: 2-Succinyl-5-enolpyruvyl-6-hydroxy-3-cyclohexene-1-carboxylate <=> (1R,6R)-6-Hydroxy-2-succinylcyclohexa-2,4-diene-1-carboxylate. Reaction R08166. No gene is listed for this step.
Step 4: (1R,6R)-6-Hydroxy-2-succinylcyclohexa-2,4-diene-1-carboxylate <=> 2-Succinylbenzoate. 2-Succinylbenzoate + H2O <=> (1R,6R)-6-Hydroxy-2-succinylcyclohexa-2,4-diene-1-carboxylate (R04031, EC 4.2.1.113). Catalysed by o-succinylbenzoate synthase: Mvan_0971, Mvan_2978.
Step 5: 2-Succinylbenzoate <=> 2-Succinylbenzoyl-CoA. ATP + 2-Succinylbenzoate + CoA <=> AMP + Diphosphate + 2-Succinylbenzoyl-CoA (R04030, EC 6.2.1.26). Catalysed by o-succinylbenzoate---CoA ligase: Mvan_0937.
Step 6: 2-Succinylbenzoyl-CoA <=> 1,4-Dihydroxy-2-naphthoyl-CoA. 2-Succinylbenzoyl-CoA <=> 1,4-Dihydroxy-2-naphthoyl-CoA + H2O (R07263, EC 4.1.3.36). Catalysed by naphthoate synthase: Mvan_0947.
Step 7: 1,4-Dihydroxy-2-naphthoyl-CoA <=> 1,4-Dihydroxy-2-naphthoate. 1,4-Dihydroxy-2-naphthoyl-CoA + H2O <=> 1,4-Dihydroxy-2-naphthoate + CoA (R07262, EC 3.1.2.28). Catalysed by 1,4-dihydroxy-2-naphthoyl-CoA hydrolase: Mvan_3085.
Step 8: 1,4-Dihydroxy-2-naphthoate + all-trans-Polyprenyl diphosphate <=> Demethylmenaquinol. all-trans-Polyprenyl diphosphate + 1,4-Dihydroxy-2-naphthoate <=> Demethylmenaquinol + Diphosphate + CO2 (R10757, EC 2.5.1.74). Catalysed by 1,4-dihydroxy-2-naphthoate polyprenyltransferase: Mvan_0880.
Step 9: Demethylmenaquinol <=> Menaquinol. Demethylmenaquinol + S-Adenosyl-L-methionine <=> Menaquinol + S-Adenosyl-L-homocysteine (R09736, EC 2.1.1.163). Catalysed by demethylmenaquinone methyltransferase / 2-methoxy-6-polyprenyl-1,4-benzoquinol methylase: Mvan_0983.

Lysine biosynthesis, DAP aminotransferase pathway, aspartate => lysine (module M00527, partly present):
Step 1: L-Aspartate <=> 4-Phospho-L-aspartate. Reaction R00480 (Mvan_5504), as in step 1 of module M00018.
Step 2: 4-Phospho-L-aspartate <=> L-Aspartate 4-semialdehyde. Reaction R02291 (Mvan_5503), as in step 2 of module M00018.
Step 3: L-Aspartate 4-semialdehyde <=> (2S,4S)-4-Hydroxy-2,3,4,5-tetrahydrodipicolinate. L-Aspartate 4-semialdehyde + Pyruvate <=> (2S,4S)-4-Hydroxy-2,3,4,5-tetrahydrodipicolinate + H2O (R10147, EC 4.3.3.7). Catalysed by 4-hydroxy-tetrahydrodipicolinate synthase: Mvan_0452, Mvan_0558, Mvan_2387.
Step 4: (2S,4S)-4-Hydroxy-2,3,4,5-tetrahydrodipicolinate <=> 2,3,4,5-Tetrahydrodipicolinate. 2,3,4,5-Tetrahydrodipicolinate + NAD+ + H2O <=> (2S,4S)-4-Hydroxy-2,3,4,5-tetrahydrodipicolinate + NADH + H+ (R04198, EC 1.17.1.8). Catalysed by 4-hydroxy-tetrahydrodipicolinate reductase: Mvan_2374, Mvan_3783. Alternatively: 2,3,4,5-Tetrahydrodipicolinate + NADP+ + H2O <=> (2S,4S)-4-Hydroxy-2,3,4,5-tetrahydrodipicolinate + NADPH + H+ (R04199, EC 1.17.1.8). Catalysed by 4-hydroxy-tetrahydrodipicolinate reductase: Mvan_2374, Mvan_3783.
Step 5: 2,3,4,5-Tetrahydrodipicolinate <=> LL-2,6-Diaminoheptanedioate. Reaction R07613. No gene is listed for this step.
Step 6: LL-2,6-Diaminoheptanedioate <=> meso-2,6-Diaminoheptanedioate (R02735, EC 5.1.1.7). Catalysed by diaminopimelate epimerase: Mvan_2435.
Step 7: meso-2,6-Diaminoheptanedioate <=> L-Lysine. meso-2,6-Diaminoheptanedioate <=> L-Lysine + CO2 (R00451, EC 4.1.1.20). Catalysed by diaminopimelate decarboxylase: Mvan_4349.

Tryptophan biosynthesis, chorismate => tryptophan (module M00023, partly present):
Step 1: Chorismate <=> Anthranilate. Chorismate + Ammonia <=> Anthranilate + Pyruvate + H2O (R00985, EC 4.1.3.27). Catalysed by anthranilate synthase component I: Mvan_2814. Alternatively: Chorismate + L-Glutamine <=> Anthranilate + Pyruvate + L-Glutamate (R00986, EC 4.1.3.27). Catalysed by anthranilate synthase component I: Mvan_2814.
Step 2: Anthranilate <=> N-(5-Phospho-D-ribosyl)anthranilate. N-(5-Phospho-D-ribosyl)anthranilate + Diphosphate <=> Anthranilate + 5-Phospho-alpha-D-ribose 1-diphosphate (R01073, EC 2.4.2.18). Catalysed by anthranilate phosphoribosyltransferase: Mvan_3556.
Step 3: N-(5-Phospho-D-ribosyl)anthranilate <=> 1-(2-Carboxyphenylamino)-1-deoxy-D-ribulose 5-phosphate (R03509, EC 5.3.1.24). Catalysed by phosphoribosyl isomerase A: Mvan_2808.
Step 4: 1-(2-Carboxyphenylamino)-1-deoxy-D-ribulose 5-phosphate <=> Indoleglycerol phosphate. 1-(2-Carboxyphenylamino)-1-deoxy-D-ribulose 5-phosphate <=> Indoleglycerol phosphate + CO2 + H2O (R03508, EC 4.1.1.48). Catalysed by indole-3-glycerol phosphate synthase: Mvan_2816.
